Cell wall biosynthesis in Campylobacter jejuni subsp jejuni 1997 7
Subsystem of AGORA2 Campylobacter jejuni subsp jejuni 1997 7, a genome-scale metabolic model of Campylobacter jejuni subsp jejuni 1997 7, version 2.01. It holds 25 reactions and 32 genes.

reaction | equation | compartment | EC | gene rule | PMID
CDPEAS: R07384 | CMP + 2 H+ + Plasmenylethanolamine <=> 1-Alkenyl-2-acylglycerol + CDP-ethanolamine(1-) | cytosol | - | WP_002893823.1 or CJE21_RS04560 | -
ETHAAL: Ethanolamine ammonia-lyase | Ethanolamine => Acetaldehyde + Ammonium | cytosol | 4.3.1.7 | WP_002869130.1 or WP_002870061.1 or WP_002858037.1 or CJE21_RS06280 or CJE21_RS00945 | -
G1PACT: glucosamine-1-phosphate N-acetyltransferase | Acetyl-CoA + D-Glucosamine 1-phosphate => N-Acetyl-D-glucosamine 1-phosphate + CoA + H+ | cytosol | 2.3.1.157 | 889223.3.1083_5_4.peg | -
GLNSP1: glutamine synthetase (uaaAgld) | ATP + Ammonium + Undecaprenyl-diphospho-N-acetylmuramoyl-(N-acetylglucosamine)-L-alanyl-D-glutamyl-L-lysyl-D-alanyl-D-alanine => ADP + H+ + phosphate + Undecaprenyl-diphospho-N-acetylmuramoyl-(N-acetylglucosamine)-L-alanyl-D-glutaminyl-L-lysyl-D-alanyl-D-alanine | cytosol | 6.3.1.2 | CJE21_RS03635 | -
HDG3PACT: Hexadecanoyl(palmitoyl)-glycerol-3-phosphate O-acyltransferase | Glycerol 3-phosphate + fa6coa,Iso-C16:0 CoA Isohexadecanoyl-CoA <=> 1-hexadecanoyl-sn-glycerol 3-phosphate + CoA | cytosol | - | WP_002860289.1 or (CJE21_RS05015 and CJE21_RS05165) | -
PGAMT: phosphoglucosamine mutase | D-Glucosamine 1-phosphate <=> D-Glucosamine 6-phosphate | cytosol | 5.4.2.10 | 889223.3.395_3.peg or 889223.3.638_3.peg | -
SGAT: Stearoyl-glycerol-3-phosphate O-acyltransferase | Glycerol 3-phosphate + Stearoyl-CoA (n-C18:0CoA) => 1-octadecanoyl-sn-glycerol 3-phosphate + CoA | cytosol | - | WP_002860289.1 or (CJE21_RS05015 and CJE21_RS05165) | -
TDG3PACT: Tetradecanoyl-CoA(myristoyl)-glycerol-3-phosphate O-acyltransferase | Glycerol 3-phosphate + Tetradecanoyl-CoA (n-C14:0CoA) <=> 1-tetradecanoyl-sn-glycerol 3-phosphate + CoA | cytosol | - | WP_002860289.1 or (CJE21_RS05015 and CJE21_RS05165) | -
TDPDRE: DTDP-4-Dehydrorhamnose 3, 5-Epimerase | dTDP-4-dehydro-6-deoxy-alpha-D-glucose(2-) => dTDP-4-dehydro-6-deoxy-L-mannose(2-) | cytosol | 5.1.3.13 | CJE21_RS00185 or WP_002895072.1 | -
UAPGR: UDP-N-acetylenolpyruvoylglucosamine reductase | H+ + NADPH + UDP-N-acetyl-3-O-(1-carboxyvinyl)-D-glucosamine => NADP+ + UDP-N-acetylmuramate | cytosol | 1.1.1.158 | CJE21_RS07005 or WP_002884217.1 | -
UAMAS: UDP-N-acetylmuramoyl-L-alanine synthetase | L-alanine + ATP + UDP-N-acetylmuramate => ADP + H+ + phosphate + UDP-N-acetylmuramoyl-L-alanine | cytosol | 6.3.2.8 | CJE21_RS07790 | -
UAMAGS: UDP-N-acetylmuramoyl-L-alanyl-D-glutamate synthetase | ATP + D-Glutamate + UDP-N-acetylmuramoyl-L-alanine => ADP + H+ + phosphate + UDP-N-acetylmuramoyl-L-alanyl-D-glutamate | cytosol | 6.3.2.9 | CJE21_RS04555 or WP_002893825.1 | -
AMAGLL: UDP-N-acetylmuramoyl-L-alanyl-D-glutamate:L-lysine ligase | ATP + L-lysine + UDP-N-acetylmuramoyl-L-alanyl-D-glutamate <=> ADP + H+ + phosphate + UDP-N-acetylmuramoyl-L-alanyl-alpha-D-glutamyl-L-lysine | cytosol | - | CJE21_RS05615 or WP_002875342.1 | -
UAAGDS: UDP-N-acetylmuramoyl-L-alanyl-D-glutamyl-meso-2,6-diaminopimelate synthetase | meso-2,6-Diaminoheptanedioate + ATP + UDP-N-acetylmuramoyl-L-alanyl-D-glutamate => ADP + H+ + phosphate + UDP-N-acetylmuramoyl-L-alanyl-D-gamma-glutamyl-meso-2,6-diaminopimelate | cytosol | 6.3.2.13 | CJE21_RS02090 or WP_002894729.1 | -
UGMDDS: UDP-N-acetylmuramoyl-L-alanyl-D-glutamyl-meso-2,6-diaminopimeloyl-D-alanyl-D-alanine synthetase | D-Alanyl-D-alanine + ATP + UDP-N-acetylmuramoyl-L-alanyl-D-gamma-glutamyl-meso-2,6-diaminopimelate => ADP + H+ + phosphate + UDP-N-acetylmuramoyl-L-alanyl-D-glutamyl-meso-2,6-diaminopimeloyl-D-alanyl-D-alanine | cytosol | 6.3.2.15 | - | -
PAPPT3: phospho-N-acetylmuramoyl-pentapeptide-transferase (meso-2,6-diaminopimelate) | Undecaprenyl phosphate + UDP-N-acetylmuramoyl-L-alanyl-D-glutamyl-meso-2,6-diaminopimeloyl-D-alanyl-D-alanine => Undecaprenyl-diphospho-N-acetylmuramoyl-L-alanyl-D-glutamyl-meso-2,6-diaminopimeloyl-D-alanyl-D-alanine + UMP | cytosol | 2.7.8.13 | WP_002893823.1 or CJE21_RS04560 | -
UAGPT3: UDP-N-acetylglucosamine-N-acetylmuramyl-(pentapeptide)pyrophosphoryl-undecaprenol N-acetylglucosamine transferase | UDP-N-acetyl-alpha-D-glucosamine(2-) + Undecaprenyl-diphospho-N-acetylmuramoyl-L-alanyl-D-glutamyl-meso-2,6-diaminopimeloyl-D-alanyl-D-alanine => H+ + Undecaprenyl-diphospho-N-acetylmuramoyl-(N-acetylglucosamine)-L-ala-D-glu-meso-2,6-diaminopimeloyl-D-ala-D-ala + UDP | cytosol | 2.4.1.227 | WP_002866070.1 or CJE21_RS07885 | -
GLNSP3: glutamine synthetase (uaagmda) | ATP + Ammonium + Undecaprenyl-diphospho-N-acetylmuramoyl-(N-acetylglucosamine)-L-ala-D-glu-meso-2,6-diaminopimeloyl-D-ala-D-ala => ADP + H+ + phosphate + Undecaprenyl-diphospho-N-acetylmuramoyl-(N-acetylglucosamine)-L-alanyl-D-glutaminyl-meso-2,6-diaminopimeloyl-D-alanyl-D-alanine | cytosol | 6.3.1.2 | CJE21_RS03635 | -
PEPGLY: Peptidoglycan subunit synthesis | Peptidoglycan polymer (n-1 subunits) + H+ + Undecaprenyl-diphospho-N-acetylmuramoyl-(N-acetylglucosamine)-L-ala-D-glu-meso-2,6-diaminopimeloyl-D-ala-D-ala => Peptidoglycan polymer (n subunits) + CO2 + Undecaprenyl diphosphate | cytosol | - | CJE21_RS03430 | -
UDCPDP: undecaprenyl-diphosphatase | H2O + Undecaprenyl diphosphate => H+ + phosphate + Undecaprenyl phosphate | cytosol | 3.6.1.27 | CJE21_RS06695 or WP_002836742.1 | -
PAPPT2: phospho-N-acetylmuramoyl-pentapeptide-transferase (gamma-glutamate) | UDP-N-acetylmuramoyl-L-alanyl-gamma-D-glutamyl-L-lysyl-D-alanyl-D-alanine + Undecaprenyl phosphate => Undecaprenyl-diphospho-N-acetylmuramoyl-L-alanyl-gamma-D-glutamyl-L-lysyl-D-alanyl-D-alanine + UMP | cytosol | 2.7.8.13 | CJE21_RS04560 or WP_002893823.1 | -
UAGPT2: UDP-N-acetylglucosamine-N-acetylmuramyl-(pentapeptide)pyrophosphoryl-undecaprenol N-acetylglucosamine transferase | Undecaprenyl-diphospho-N-acetylmuramoyl-L-alanyl-gamma-D-glutamyl-L-lysyl-D-alanyl-D-alanine + UDP-N-acetyl-alpha-D-glucosamine(2-) => H+ + Undecaprenyl-diphospho-N-acetylmuramoyl-(N-acetylglucosamine)-L-alanyl-gamma-D-glutamyl-L-lysyl-D-alanyl-D-alanine + UDP | cytosol | 2.4.1.227 | CJE21_RS07885 or WP_002866070.1 | -
GLNSP2: glutamine synthetase (uaaGgla) | ATP + Ammonium + Undecaprenyl-diphospho-N-acetylmuramoyl-(N-acetylglucosamine)-L-alanyl-gamma-D-glutamyl-L-lysyl-D-alanyl-D-alanine => ADP + H+ + phosphate + Undecaprenyl-diphospho-N-acetylmuramoyl-(N-acetylglucosamine)-L-alanyl-D-isoglutaminyl-L-lysyl-D-alanyl-D-alanine | cytosol | 6.3.1.2 | CJE21_RS03635 | -
UDCPDPS: Undecaprenyl diphosphate synthase | Farnesyl diphosphate + 8 Isopentenyl diphosphate => 8 Diphosphate + Undecaprenyl diphosphate | cytosol | 2.5.1.31 | CJE21_RS02890 | -
URFGTT | 2-Octaprenyl-6-methoxy-1,4-benzoquinone + S-Adenosyl-L-methionine => 2-Octaprenyl-3-methyl-6-methoxy-1,4-benzoquinone + S-Adenosyl-L-homocysteine + H+ | cytosol | 2.1.1.- | 889223.3.600_13.peg | -